Inositol phosphate metabolism in Lacticaseibacillus rhamnosus GG
Subsystem of Lactobacillus rhamnosus GG ATCC 53103 (Tjmoutinho/Lactobacillus), a genome-scale metabolic model of Lacticaseibacillus rhamnosus GG. It holds 6 reactions and 7 genes.
The model file names no subsystems; reactions are grouped by the subsystem or pathway that their identifiers have in BiGG, VMH, KEGG or MetaCyc, so a group may be only a fragment of its pathway.

- H2O + Inositol 1-phosphate -> Phosphate + L-Inositol in the cytosol. 1D-myo-Inositol 1-phosphate phosphohydrolase (EC 3.1.3.25), encoded by 568703_._30_._peg_._1320.
- ATP + Inositol 1,3,4,6-tetrakisphosphate <-> ADP + Inositol 1,3,4,5,6-pentakisphosphate in the cytosol. ATP:1D-myo-inositol-1,3,4,6-tetrakisphosphate 5-phosphotransferase (EC 2.7.1.140), encoded by 568703_._30_._peg_._2662 or 568703_._30_._peg_._343 or 568703_._30_._peg_._667.
- H2O + Inositol 4-phosphate -> Phosphate + L-Inositol in the cytosol. 1D-myo-Inositol 4-phosphate phosphohydrolase (EC 3.1.3.25), encoded by 568703_._30_._peg_._1320.
- 2-Inosose -> H2O + DKDI in the cytosol. 2,4,6/3,5-Pentahydroxycyclohexanone hydro-lyase (EC 4.2.1.44), encoded by 568703_._30_._peg_._273.
- H2O + DKDI -> H+ + 5-Deoxy glucuronic acid in the cytosol. 3D-(3,5/4)-Trihydroxycyclohexane-1,2-dione acylhydrolase (decyclizing) (EC 3.7.1.-, 3.7.1.22), encoded by 568703_._30_._peg_._270.
- 5-Deoxy glucuronic acid <-> DKH in the cytosol. 5-Deoxy-glucuranate isomerase (EC 5.3.1.-), encoded by 568703_._30_._peg_._268.

Genes: 568703_._30_._peg_._1320, 568703_._30_._peg_._2662, 568703_._30_._peg_._343, 568703_._30_._peg_._667, 568703_._30_._peg_._268, 568703_._30_._peg_._273, 568703_._30_._peg_._270